filtered-Reactions.tbl (DriesClose/Validation-PaRMMoSaHN): pyruvate fermentation to (S)-acetoin
Organism: an organism or community that the file does not name
7 reactions and 5 genes.

1. pyruvate:pyruvate acetaldehydetransferase (decarboxylating), EC 2.2.1.6, 4.1.3.18
   2 Pyruvate + H+ -> CO2 + ALCTT  (cytosol)
   Genes: NOEMGP_08395 or NOEMGP_08555 or NOEMGP_13020 or NOEMGP_13055 or NOEMGP_20030
   KEGG R00006; MetaNetX MNXR106335

2. 2-Acetolactate pyruvate-lyase (carboxylating), EC 2.2.1.6, 4.1.3.18
   ALCTT + TPP <-> Pyruvate + 2-Hydroxyethyl-ThPP  (cytosol)
   Genes: NOEMGP_08395 or NOEMGP_08555 or NOEMGP_13020 or NOEMGP_13055 or NOEMGP_20030
   KEGG R03050; MetaNetX MNXR107912

3. pyruvate:thiamin diphosphate acetaldehydetransferase (decarboxylating), EC 2.2.1.6, 4.1.3.18
   Pyruvate + H+ + TPP -> CO2 + 2-Hydroxyethyl-ThPP  (cytosol)
   Genes: NOEMGP_08395 or NOEMGP_08555 or NOEMGP_13020 or NOEMGP_13055 or NOEMGP_20030
   KEGG R00014; MetaNetX MNXR102428

4. (S)-2-Aceto-2-hydroxybutanoate pyruvate-lyase (carboxylating), EC 2.2.1.6, 4.1.3.18
   2-Hydroxyethyl-ThPP + 2-Oxobutyrate <-> TPP + 2-Aceto-2-hydroxybutanoate  (cytosol)
   Genes: NOEMGP_08395 or NOEMGP_08555 or NOEMGP_13020 or NOEMGP_13055 or NOEMGP_20030

5. (S)-2-Acetolactate pyruvate-lyase (carboxylating), EC 2.2.1.6, 4.1.3.18
   TPP + (2S)-2-hydroxy-2-methyl-3-oxobutanoate <-> Pyruvate + 2-Hydroxyethyl-ThPP  (cytosol)
   Genes: NOEMGP_08395 or NOEMGP_08555 or NOEMGP_13020 or NOEMGP_13055 or NOEMGP_20030

6. pyruvate:2-oxobutanoate acetaldehydetransferase (decarboxylating), EC 2.2.1.6, 4.1.3.18
   Pyruvate + H+ + 2-Oxobutyrate -> CO2 + 2-Aceto-2-hydroxybutanoate  (cytosol)
   Genes: NOEMGP_08395 or NOEMGP_08555 or NOEMGP_13020 or NOEMGP_13055 or NOEMGP_20030

7. pyruvate:pyruvate acetaldehydetransferase (decarboxylating), EC 2.2.1.6, 4.1.3.18
   2 Pyruvate + H+ -> CO2 + (2S)-2-hydroxy-2-methyl-3-oxobutanoate  (cytosol)
   Genes: NOEMGP_08395 or NOEMGP_08555 or NOEMGP_13020 or NOEMGP_13055 or NOEMGP_20030